Path2Models BMID000000141998: Glyoxylate and dicarboxylate metabolism
Organism: Drosophila melanogaster
37 reactions and 59 genes.
The model assigns no subsystems; reactions are grouped by the KEGG pathway of their KEGG reaction, so a group may be only a fragment of its pathway. Arrows are two-way because the pipeline did not curate directions.

1. isocitrate hydro-lyase (cis-aconitate-forming) (MNXR30609_i), EC 4.2.1.3
   H2O + cis-aconitate(3-) ⇌ isocitrate(3-)  (intracellular)
   Genes: mAcon2 or Irp-1A or Irp-1B or mAcon1

2. citrate hydro-lyase (cis-aconitate-forming) (MNXR443_i), EC 4.2.1.3, 4.2.1.4
   H2O + cis-aconitate(3-) ⇌ citrate  (intracellular)
   Genes: mAcon2 or Irp-1A or Irp-1B or mAcon1 or MetaCyc_FBGN0024957_MONOMER or MetaCyc_FBGN0024958_MONOMER or MetaCyc_FBGN0037862_MONOMER or MetaCyc_FBGN0010100_MONOMER

3. acetyl-CoA:oxaloacetate C-acetyltransferase (thioester-hydrolysing) (MNXR1298_i), EC 2.3.3.1, 2.3.3.3, 4.1.3.7
   H2O + acetyl-CoA(4-) + oxaloacetate ⇌ H(+) + CoA + citrate  (intracellular)
   Genes: CG14740 or kdn or ATPCL or MetaCyc_FBGN0023394_MONOMER or MetaCyc_FBGN0086133_MONOMER or MetaCyc_FBGN0037988_MONOMER

4. Acetyl-CoA:acetyl-CoA C-acetyltransferase (MNXR341_i), EC 2.3.1.16, 2.3.1.9
   CoA + acetoacetyl-CoA(4-) ⇌ 2 acetyl-CoA(4-)  (intracellular)
   Genes: Acat1 or Acat2

5. acetyl-CoA:glyoxylate C-acetyltransferase (thioester-hydrolysing, carboxymethyl-forming) (MNXR3388_i), EC 2.3.3.9, 4.1.3.2
   H2O + acetyl-CoA(4-) + glyoxylate ⇌ H(+) + CoA + (S)-malate  (intracellular)

6. (S)-malate:NAD+ oxidoreductase (MNXR3464_i), EC 1.1.1.299, 1.1.1.37, 1.1.1.38
   H(+) + NADH(2-) + oxaloacetate ⇌ NAD(+) + (S)-malate  (intracellular)
   Genes: CG10748 or CG10749 or Mdh1 or Mdh2 or MetaCyc_FBGN0042650_MONOMER or MetaCyc_FBGN0002699_MONOMER or MetaCyc_FBGN0002700_MONOMER or MetaCyc_FBGN0038587_MONOMER or MetaCyc_FBGN0036327_MONOMER or MetaCyc_FBGN0036328_MONOMER or MetaCyc_FBGN0032237_MONOMER

7. (S)-Malate:CoA ligase (ADP-forming) (MNXR9750_i), EC 6.2.1.9
   CoA + ATP + (S)-malate ⇌ (S)-malyl-CoA + ADP + phosphate  (intracellular)

8. (3S)-3-carboxy-3-hydroxypropanoyl-CoA glyoxylate-lyase (acetyl-CoA-forming) (MNXR7109_i), EC 4.1.3.24
   acetyl-CoA(4-) + glyoxylate ⇌ (S)-malyl-CoA  (intracellular)

9. D-Glycerate:NAD+ 2-oxidoreductase (MNXR2769_i), EC 1.1.1.26, 1.1.1.29, 1.1.1.79, 1.1.1.81
   H(+) + NADH(2-) + 3-hydroxypyruvate ⇌ D-glycerate + NAD(+)  (intracellular)
   Genes: CG1236

10. ATP:(R)-glycerate 3-phosphotransferase (MNXR2756_i), EC 2.7.1.31
   H(+) + 3-phospho-D-glycerate + ADP ⇌ D-glycerate + ATP  (intracellular)
   Genes: CG9886 or MetaCyc_FBGN0031428_MONOMER

11. D-Glycerate:NADP+ 2-oxidoreductase (MNXR3016_i), EC 1.1.1.79, 1.1.1.81, 1.1.1.92
   H(+) + 3-hydroxypyruvate + NADPH ⇌ D-glycerate + NADP(+)  (intracellular)
   Genes: CG1236

12. (R)-Glycerate:NAD+ oxidoreductase (MNXR5147_i), EC 1.1.1.-, 1.1.1.60
   H(+) + NADH(2-) + 2-hydroxy-3-oxopropanoate ⇌ D-glycerate + NAD(+)  (intracellular)

13. (R)-Glycerate:NADP+ oxidoreductase (MNXR6034_i), EC 1.1.1.60
   H(+) + 2-hydroxy-3-oxopropanoate + NADPH ⇌ D-glycerate + NADP(+)  (intracellular)

14. glycolate:NADP+ oxidoreductase (MNXR2760_i), EC 1.1.1.26, 1.1.1.79
   H(+) + NADPH + glyoxylate ⇌ glycolate + NADP(+)  (intracellular)
   Genes: CG1236 or Hao or MetaCyc_FBGN0051673_MONOMER or MetaCyc_FBGN0051674_MONOMER

15. Glycolate:oxygen 2-oxidoreductase (MNXR2764_i), EC 1.1.3.-, 1.1.3.15
   hydrogen peroxide + glyoxylate ⇌ glycolate + dioxygen  (intracellular)
   Genes: Hao or CG1236 or MetaCyc_FBGN0001172_MONOMER or MetaCyc_FBGN0061356_MONOMER

16. Glycolate:NAD+ oxidoreductase (MNXR2759_i), EC 1.1.1.26, 1.1.1.29, 1.1.1.79
   H(+) + NADH(2-) + glyoxylate ⇌ glycolate + NAD(+)  (intracellular)
   Genes: CG1236 or Hao

17. 2-Phosphoglycolate phosphohydrolase (MNXR4193_i), EC 3.1.3.18
   H2O + 2-phosphonatoglycolate(3-) ⇌ glycolate + phosphate  (intracellular)
   Genes: MetaCyc_FBGN0029712_MONOMER or MetaCyc_FBGN0029801_MONOMER or MetaCyc_FBGN0016715_MONOMER or MetaCyc_FBGN0031335_MONOMER

18. glycolaldehyde:NAD+ oxidoreductase (MNXR2565_i), EC 1.2.1.21
   H2O + glycolaldehyde + NAD(+) ⇌ 2 H(+) + NADH(2-) + glycolate  (intracellular)

19. glycolate:acceptor 2-oxidoreductase (MNXR56637_i), EC 1.1.99.14
   AH2 + glyoxylate ⇌ glycolate + an oxidized electron acceptor  (intracellular)

20. glycine synthase (MNXR2758_i), EC 1.4.4.2, 1.8.1.4, 2.1.2.10
   glycine + (6S)-5,6,7,8-tetrahydrofolate + NAD(+) ⇌ NADH(2-) + CO(2) + NH4(+) + (6R)-5,10-methylenetetrahydrofolate  (intracellular)
   Genes: ppl

21. Formate:NAD+ oxidoreductase (MNXR2200_i), EC 1.2.1.2
   formate + NAD(+) ⇌ NADH(2-) + CO(2)  (intracellular)

22. glyoxylate carboxy-lyase (dimerizing; tartronate-semialdehyde-forming) (MNXR2736_i), EC 4.1.1.47
   H(+) + 2 glyoxylate ⇌ CO(2) + 2-hydroxy-3-oxopropanoate  (intracellular)

23. hydroxypyruvate aldose-ketose-isomerase (MNXR3014_i), EC 5.3.1.22
   3-hydroxypyruvate ⇌ 2-hydroxy-3-oxopropanoate  (intracellular)
   Genes: Gip

24. 1,2-Ethanediol:NAD+ oxidoreductase (MNXR14888_i), EC 1.1.1.77
   H(+) + NADH(2-) + glycolaldehyde ⇌ ethylene glycol + NAD(+)  (intracellular)

25. 5,10-Methylenetetrahydrofolate:glycine hydroxymethyltransferase (MNXR2619_i), EC 2.1.2.1
   (6R)-5,10-methylenetetrahydrofolate + H2O + glycine ⇌ L-serine + (6S)-5,6,7,8-tetrahydrofolate  (intracellular)
   Genes: Shmt or CG6415 or MetaCyc_FBGN0029823_MONOMER

26. L-Serine:glyoxylate aminotransferase (MNXR5465_i), EC 2.6.1.45
   L-serine + glyoxylate ⇌ glycine + 3-hydroxypyruvate  (intracellular)
   Genes: Agxt

27. Glycine:2-oxoglutarate aminotransferase (MNXR33777_i), EC 2.6.1.4, 2.6.1.44
   2-oxoglutarate + glycine ⇌ glyoxylate + L-glutamate  (intracellular)
   Genes: CG11241 or Agxt or Daao2

28. L-Glutamate:ammonia ligase (ADP-forming) (MNXR32767_i), EC 6.3.1.2
   H(+) + L-glutamine zwitterion + ADP + phosphate ⇌ NH4(+) + ATP + L-glutamate  (intracellular)
   Genes: Gs2 or Gs1 or GLS or MetaCyc_FBGN0001145_MONOMER or MetaCyc_FBGN0001142_MONOMER or MetaCyc_FBGN0019982_MONOMER

29. L-glutamate:ferredoxin oxidoreductase (transaminating) (MNXR35431_i), EC 1.4.7.1
   2 H(+) + 2 reduced ferredoxin + 2-oxoglutarate + L-glutamine zwitterion ⇌ 2 oxidized ferredoxin + 2 L-glutamate  (intracellular)

30. 4-hydroxy-2-oxoglutarate glyoxylate-lyase (pyruvate-forming) (MNXR1487_i), EC 4.1.1.3, 4.1.2.14, 4.1.3.16
   pyruvate + glyoxylate ⇌ 4-hydroxy-2-oxoglutarate(2-)  (intracellular)

31. 10-Formyltetrahydrofolate amidohydrolase (MNXR2317_i), EC 3.5.1.10
   H2O + 10-formyltetrahydrofolate(2-) ⇌ H(+) + formate + (6S)-5,6,7,8-tetrahydrofolate  (intracellular)

32. N-Formyl-L-kynurenine amidohydrolase (MNXR2258_i), EC 3.5.1.9
   H(+) + L-kynurenine zwitterion + formate ⇌ N-formyl-L-kynurenine zwitterion + H2O  (intracellular)
   Genes: KFase

33. hydrogen-peroxide:hydrogen-peroxide oxidoreductase (MNXR1045_i), EC 1.11.1.21, 1.11.1.6
   2 H2O + dioxygen ⇌ 2 hydrogen peroxide  (intracellular)
   Genes: Cat or CatB or MetaCyc_FBGN0038465_MONOMER or MetaCyc_FBGN0000261_MONOMER or MetaCyc_FBGN0032061_MONOMER

34. D-Ribulose 1,5-bisphosphate oxygenase (MNXR13127_i), EC 4.1.1.-, 4.1.1.39
   2 H(+) + 3-phospho-D-glycerate + 2-phosphonatoglycolate(3-) ⇌ D-ribulose 1,5-bisphosphate(4-) + dioxygen  (intracellular)

35. (3R)-3-Hydroxybutanoyl-CoA hydro-lyase (MNXR154_i), EC 1.1.1.36, 4.2.1.55
   H2O + crotonoyl-CoA(4-) ⇌ (R)-3-hydroxybutanoyl-CoA(4-)  (intracellular)

36. R05076 (MNXR59771_i)
   H2O + mesaconyl-C1-CoA ⇌ (2R,3S)-β-methylmalyl-CoA  (intracellular)

37. (2R)-ethylmalonyl-CoA CoA-carbonylmutase (MNXR37835_i)
   (S)-ethylmalonyl-CoA ⇌ methylsuccinyl-CoA  (intracellular)